Biosynthesis of secondary metabolites - Polypterus senegalus (gray bichir) (part 2 of 2)
KEGG pathway psex01110
Organism: Polypterus senegalus (gray bichir) (Eukaryotes > Animals > Fishes > other Actinopterygii)
Derived from the reference map by orthology, which does not show that the pathway is active here.

## Further reactions
Phosphatidylserine <=> Phosphatidylethanolamine. Phosphatidylserine <=> Phosphatidylethanolamine + CO2 (R02055, EC 4.1.1.65). Catalysed by phosphatidylserine decarboxylase: pisd (120540691).
Phosphatidylethanolamine <=> Phosphatidate. Phosphatidylethanolamine + H2O <=> Ethanolamine + Phosphatidate (R02051, EC 3.1.4.4). Catalysed by phospholipase D1/2: si:ch211-168k14.2 (120523462), pld2 (120525155), pld1a (120534121); phospholipase D3/4: pld7 (120533759), pld3 (120540288).
Phosphatidate <=> CDP-diacylglycerol. CTP + Phosphatidate <=> Diphosphate + CDP-diacylglycerol (R01799, EC 2.7.7.41). Catalysed by phosphatidate cytidylyltransferase: cds1 (120532490), cds2 (120538886).
Phosphatidylcholine <=> Phosphatidate. Phosphatidylcholine + H2O <=> Phosphatidate + Choline (R01310, EC 3.1.4.4). Catalysed by phospholipase D1/2: si:ch211-168k14.2, pld2, pld1a; phospholipase D3/4: pld7, pld3.
Phosphatidate <=> 1-Acyl-sn-glycerol 3-phosphate. Phosphatidate + CoA <=> 1-Acyl-sn-glycerol 3-phosphate + Acyl-CoA (R02241, EC 2.3.1.51). Catalysed by lysophosphatidate acyltransferase: 120539038, agpat2 (120542605); lysocardiolipin and lysophospholipid acyltransferase: lclat1 (120526415); lysophospholipid acyltransferase 1/2: 120515454, 120526031; lysophosphatidic acid acyltransferase / lysophosphatidylinositol acyltransferase: agpat4 (120516903), agpat3 (120523073); lysophosphatidiate acyltransferase: agpat5 (120517022).
1,2-Diacyl-sn-glycerol <=> Phosphatidate. ATP + 1,2-Diacyl-sn-glycerol <=> ADP + Phosphatidate (R02240, EC 2.7.1.107). Catalysed by diacylglycerol kinase (ATP): dgkb (120515549), dgke (120517794), dgkh (120523721), dgkaa (120524866), dgkza (120530337), 120532339, 120535065, dgki (120539472).
Links Triacylglycerol and 1,2-Diacyl-sn-glycerol. Triacylglycerol + CoA <=> 1,2-Diacyl-sn-glycerol + Acyl-CoA (R02251, EC 2.3.1.20). Catalysed by diacylglycerol O-acyltransferase 1: dgat1a (120516070); diacylglycerol O-acyltransferase 2: dgat2 (120523348), 120525108.
Phosphatidylcholine <=> (9Z,12Z,15Z)-Octadecatrienoic acid. Phosphatidylcholine + H2O <=> 1-Acyl-sn-glycero-3-phosphocholine + (9Z,12Z,15Z)-Octadecatrienoic acid (R07859, EC 3.1.1.4). Catalysed by secretory phospholipase A2: proca1 (120531665), 120539134, pla2g1b (120541291), pla2g10 (120542074); phospholipase B1, membrane-associated: plb1 (120526727); cytosolic phospholipase A2: 120514410, 120518783; calcium-independent phospholipase A2: pla2g6 (120536828); HRAS-like suppressor 3: plaat1l (120525988), 120539350, 120539351.
Phosphatidylcholine <=> (9Z,12Z,15Z)-Octadecatrienoic acid. Phosphatidylcholine + H2O <=> 2-Acyl-sn-glycero-3-phosphocholine + (9Z,12Z,15Z)-Octadecatrienoic acid (R07860, EC 3.1.1.32). Catalysed by HRAS-like suppressor 3: plaat1l, 120539350, 120539351.
Phosphatidylethanolamine <=> 1,2-Diacyl-sn-glycerol. Phosphatidylethanolamine + H2O <=> 1,2-Diacyl-sn-glycerol + Ethanolamine phosphate (R02052, EC 3.1.4.62). Catalysed by sphingomyelin synthase / ceramide phosphoethanolamine synthase / phosphatidylethanolamine phospholipase C: sgms2a (120532817); ceramide phosphoethanolamine synthase / phosphatidylethanolamine phospholipase C: samd8a (120541572).
Phosphatidylethanolamine <=> Phosphatidyl-N-methylethanolamine. S-Adenosyl-L-methionine + Phosphatidylethanolamine <=> S-Adenosyl-L-homocysteine + Phosphatidyl-N-methylethanolamine (R02056, EC 2.1.1.17). Catalysed by phosphatidylethanolamine/phosphatidyl-N-methylethanolamine N-methyltransferase: pemt (120542819).
Phosphatidyl-N-methylethanolamine <=> Phosphatidyl-N-dimethylethanolamine. S-Adenosyl-L-methionine + Phosphatidyl-N-methylethanolamine <=> S-Adenosyl-L-homocysteine + Phosphatidyl-N-dimethylethanolamine (R03424, EC 2.1.1.71). Catalysed by phosphatidylethanolamine/phosphatidyl-N-methylethanolamine N-methyltransferase: pemt.
Phosphatidyl-N-dimethylethanolamine <=> Phosphatidylcholine. S-Adenosyl-L-methionine + Phosphatidyl-N-dimethylethanolamine <=> S-Adenosyl-L-homocysteine + Phosphatidylcholine (R01320, EC 2.1.1.71). Catalysed by phosphatidylethanolamine/phosphatidyl-N-methylethanolamine N-methyltransferase: pemt.
Phosphatidylethanolamine <=> 1,2-Diacyl-sn-glycerol. CDP-ethanolamine + 1,2-Diacyl-sn-glycerol <=> CMP + Phosphatidylethanolamine (R02057, EC 2.7.8.1). Catalysed by ethanolaminephosphotransferase: selenoi (120526635), 120530202; choline/ethanolamine phosphotransferase: cept1b (120525924).
Phosphatidylserine <=> Phosphatidylethanolamine. Phosphatidylethanolamine + L-Serine <=> Phosphatidylserine + Ethanolamine (R07376, EC 2.7.8.29). Catalysed by phosphatidylserine synthase 2: ptdss2 (120523457).
ADP <=> ATP. ATP + NDP <=> ADP + Nucleoside triphosphate (R00331, EC 2.7.4.6). Catalysed by nucleoside-diphosphate kinase: 120517171, nme7 (120523662), nme6 (120525987), nme4 (120542276), nme3 (120543227); adenylate/nucleoside-diphosphate kinase: ak9 (120525536).
L-Ornithine <=> L-Glutamate 5-semialdehyde. L-Ornithine + 2-Oxoglutarate <=> L-Glutamate 5-semialdehyde + L-Glutamate (R00667, EC 2.6.1.13). Catalysed by ornithine--oxo-acid transaminase: oat (120539478).
L-Glutamate 5-semialdehyde <=> L-Glutamyl 5-phosphate. L-Glutamate 5-semialdehyde + Orthophosphate + NADP+ <=> L-Glutamyl 5-phosphate + NADPH + H+ (R03313, EC 1.2.1.41). Catalysed by delta-1-pyrroline-5-carboxylate synthetase: aldh18a1.
L-Ornithine <=> Putrescine. L-Ornithine <=> Putrescine + CO2 (R00670, EC 4.1.1.17). Catalysed by ornithine decarboxylase: odc1 (120526047).
N-Methylputrescine <=> 1-Methylpyrrolinium. N-Methylputrescine + Oxygen + H+ <=> 1-Methylpyrrolinium + Hydrogen peroxide + Ammonia (R04027, EC 1.4.3.21). Catalysed by primary-amine oxidase: aoc2.
S-Adenosylmethioninamine + Putrescine <=> Spermidine. S-Adenosylmethioninamine + Putrescine <=> 5'-Methylthioadenosine + Spermidine (R01920, EC 2.5.1.16). Catalysed by spermidine synthase: srm (120530984).
sn-Glycerol 3-phosphate <=> Glycerone phosphate. sn-Glycerol 3-phosphate + NAD+ <=> Glycerone phosphate + NADH + H+ (R00842, EC 1.1.1.8). Catalysed by glycerol-3-phosphate dehydrogenase (NAD+): gpd1l (120516157), gpd1b (120524917), 120530783.
sn-Glycerol 3-phosphate <=> Glycerone phosphate. sn-Glycerol 3-phosphate + FAD <=> Glycerone phosphate + FADH2 (R00848, EC 1.1.5.3). Catalysed by glycerol-3-phosphate dehydrogenase: gpd2 (120531746).
sn-Glycerol 3-phosphate <=> 1-Acyl-sn-glycerol 3-phosphate. sn-Glycerol 3-phosphate + Acyl-CoA <=> 1-Acyl-sn-glycerol 3-phosphate + CoA (R00851, EC 2.3.1.15). Catalysed by glycerol-3-phosphate O-acyltransferase 1/2: gpam (120543422); glycerol-3-phosphate O-acyltransferase 3/4: gpat3 (120533052), gpat4 (120538898).
D-Ribulose 5-phosphate <=> D-Xylulose 5-phosphate (R01529, EC 5.1.3.1). Catalysed by ribulose-phosphate 3-epimerase: rpe (120530705).
4-Hydroxy-3-polyprenylbenzoate <=> 3,4-Dihydroxy-5-polyprenylbenzoate. 4-Hydroxy-3-polyprenylbenzoate + 2 Reduced [2Fe-2S] ferredoxin + Oxygen + 2 H+ <=> 3,4-Dihydroxy-5-polyprenylbenzoate + 2 Oxidized [2Fe-2S] ferredoxin + H2O (R08770, EC 1.14.15.45). Catalysed by 4-hydroxy-3-polyprenylbenzoate 5-hydroxylase / 2-methoxy-6-polyprenylphenol 4-hydroxylase: coq6 (120518791).
3,4-Dihydroxy-5-polyprenylbenzoate <=> 3-Methoxy-4-hydroxy-5-polyprenylbenzoate. 3,4-Dihydroxy-5-polyprenylbenzoate + S-Adenosyl-L-methionine <=> 3-Methoxy-4-hydroxy-5-polyprenylbenzoate + S-Adenosyl-L-homocysteine (R08771, EC 2.1.1.114). Catalysed by polyprenyldihydroxybenzoate methyltransferase / 3-demethylubiquinol 3-O-methyltransferase: coq3 (120525363).
3-Methoxy-4-hydroxy-5-polyprenylbenzoate <=> 2-Polyprenyl-6-methoxyphenol. 3-Methoxy-4-hydroxy-5-polyprenylbenzoate <=> 2-Polyprenyl-6-methoxyphenol + CO2 (R08772, EC 4.1.1.130). Catalysed by 4-hydroxy-3-methoxy-5-polyprenylbenzoate decarboxylase: coq4 (120542108).
2-Polyprenyl-6-methoxyphenol <=> 2-Polyprenyl-6-methoxy-1,4-benzoquinone. 2-Polyprenyl-6-methoxyphenol + Oxygen <=> 2-Polyprenyl-6-methoxy-1,4-benzoquinone + H2O (R08773, EC 1.14.13.-). Catalysed by 4-hydroxy-3-polyprenylbenzoate 5-hydroxylase / 2-methoxy-6-polyprenylphenol 4-hydroxylase: coq6.
2-Polyprenyl-6-methoxy-1,4-benzoquinone <=> 2-Polyprenyl-3-methyl-6-methoxy-1,4-benzoquinone. 2-Polyprenyl-6-methoxy-1,4-benzoquinone + S-Adenosyl-L-methionine <=> 2-Polyprenyl-3-methyl-6-methoxy-1,4-benzoquinone + S-Adenosyl-L-homocysteine (R08774). Catalysed by 2-methoxy-6-polyprenyl-1,4-benzoquinol methylase: coq5.
2-Polyprenyl-3-methyl-6-methoxy-1,4-benzoquinone <=> 2-Polyprenyl-3-methyl-5-hydroxy-6-methoxy-1,4-benzoquinone. 2-Polyprenyl-3-methyl-6-methoxy-1,4-benzoquinone + Reduced acceptor + Oxygen <=> 2-Polyprenyl-3-methyl-5-hydroxy-6-methoxy-1,4-benzoquinone + Acceptor + H2O (R08775, EC 1.14.13.-). Catalysed by 3-demethoxyubiquinol 3-hydroxylase: coq7.
2-Polyprenyl-3-methyl-5-hydroxy-6-methoxy-1,4-benzoquinone <=> Ubiquinone. 2-Polyprenyl-3-methyl-5-hydroxy-6-methoxy-1,4-benzoquinone + S-Adenosyl-L-methionine <=> Ubiquinone + S-Adenosyl-L-homocysteine (R08781, EC 2.1.1.64). Catalysed by polyprenyldihydroxybenzoate methyltransferase / 3-demethylubiquinol 3-O-methyltransferase: coq3.
2-Polyprenyl-3-methyl-6-methoxy-1,4-benzoquinone <=> 2-Polyprenyl-3-methyl-5-hydroxy-6-methoxy-1,4-benzoquinone. 2-Polyprenyl-3-methyl-6-methoxy-1,4-benzoquinone + NADH + Oxygen <=> 2-Polyprenyl-3-methyl-5-hydroxy-6-methoxy-1,4-benzoquinone + NAD+ + H2O (R13408, EC 1.14.13.253). Catalysed by 3-demethoxyubiquinone 3-hydroxylase (NADH): coq7.
D-Fructose 6-phosphate <=> D-Fructose 1,6-bisphosphate. ATP + D-Fructose 6-phosphate <=> ADP + D-Fructose 1,6-bisphosphate (R00756, EC 2.7.1.11). Catalysed by 6-phosphofructokinase 1: pfkmb (120524894), pfkpa (120529608), 120531138.
D-Fructose 1,6-bisphosphate <=> Glycerone phosphate + D-Glyceraldehyde 3-phosphate (R01068, EC 4.1.2.13). Catalysed by fructose-bisphosphate aldolase, class I: 120531649, aldob (120538079).
D-Glyceraldehyde 3-phosphate <=> Glycerone phosphate (R01015, EC 5.3.1.1). Catalysed by triosephosphate isomerase (TIM): tpi1b (120535753).
D-Glyceraldehyde 3-phosphate <=> 3-Phospho-D-glyceroyl phosphate. D-Glyceraldehyde 3-phosphate + Orthophosphate + NAD+ <=> 3-Phospho-D-glyceroyl phosphate + NADH + H+ (R01061, EC 1.2.1.12). Catalysed by glyceraldehyde 3-phosphate dehydrogenase (phosphorylating): gapdh (120535697); glyceraldehyde-3-phosphate dehydrogenase (phosphorylating), spermatogenic: gapdhs (120541728).
D-Glyceraldehyde 3-phosphate + D-Fructose 6-phosphate <=> D-Erythrose 4-phosphate + D-Xylulose 5-phosphate. D-Fructose 6-phosphate + D-Glyceraldehyde 3-phosphate <=> D-Erythrose 4-phosphate + D-Xylulose 5-phosphate (R01067, EC 2.2.1.1). Catalysed by transketolase: 120540322, tktb (120542169).
D-Glyceraldehyde 3-phosphate + Sedoheptulose 7-phosphate <=> D-Xylulose 5-phosphate + D-Ribose 5-phosphate. Sedoheptulose 7-phosphate + D-Glyceraldehyde 3-phosphate <=> D-Ribose 5-phosphate + D-Xylulose 5-phosphate (R01641, EC 2.2.1.1). Catalysed by transketolase: 120540322, tktb.
D-Ribose 5-phosphate <=> 5-Phospho-alpha-D-ribose 1-diphosphate. ATP + D-Ribose 5-phosphate <=> AMP + 5-Phospho-alpha-D-ribose 1-diphosphate (R01049, EC 2.7.6.1). Catalysed by ribose-phosphate pyrophosphokinase: 120522879, 120537152, 120537154, 120537157.
D-Ribose 5-phosphate <=> D-Ribulose 5-phosphate (R01056, EC 5.3.1.6). Catalysed by ribose 5-phosphate isomerase A: rpia (120528021).
D-Glyceraldehyde 3-phosphate + Sedoheptulose 7-phosphate <=> D-Erythrose 4-phosphate + D-Fructose 6-phosphate. Sedoheptulose 7-phosphate + D-Glyceraldehyde 3-phosphate <=> D-Erythrose 4-phosphate + D-Fructose 6-phosphate (R08575, EC 2.2.1.2). Catalysed by transaldolase: taldo1 (120535808).
D-Fructose 6-phosphate <=> D-Fructose 1,6-bisphosphate. D-Fructose 1,6-bisphosphate + H2O <=> D-Fructose 6-phosphate + Orthophosphate (R00762, EC 3.1.3.11). Catalysed by fructose-1,6-bisphosphatase I: 120532526, 120532527.
L-2-Aminoadipate <=> 2-Oxoadipate. L-2-Aminoadipate + 2-Oxoglutarate <=> 2-Oxoadipate + L-Glutamate (R01939, EC 2.6.1.39). Catalysed by kynurenine/2-aminoadipate aminotransferase: aadat (120527631).
2-Oxoadipate <=> Glutaryl-CoA. 2-Oxoadipate + CoA + NAD+ <=> Glutaryl-CoA + CO2 + NADH + H+ (R01933, EC 1.2.1.-). Catalysed by dihydrolipoyl dehydrogenase: dldh; 2-oxoglutarate dehydrogenase E2 component (dihydrolipoamide succinyltransferase): dlst; 2-oxoadipate dehydrogenase E1 component: dhtkd1 (120534055).
Glutaryl-CoA <=> Crotonoyl-CoA. Glutaryl-CoA + Electron-transferring flavoprotein <=> Crotonoyl-CoA + Reduced electron-transferring flavoprotein + CO2 (R02488, EC 1.3.8.6). Catalysed by glutaryl-CoA dehydrogenase: gcdha (120541156).
L-2-Aminoadipate 6-semialdehyde <=> N6-(L-1,3-Dicarboxypropyl)-L-lysine. N6-(L-1,3-Dicarboxypropyl)-L-lysine + NAD+ + H2O <=> L-Glutamate + L-2-Aminoadipate 6-semialdehyde + NADH + H+ (R02313, EC 1.5.1.9). Catalysed by alpha-aminoadipic semialdehyde synthase: aass (120533967).
N6-(L-1,3-Dicarboxypropyl)-L-lysine <=> L-Lysine. N6-(L-1,3-Dicarboxypropyl)-L-lysine + NADP+ + H2O <=> L-Lysine + 2-Oxoglutarate + NADPH + H+ (R00716, EC 1.5.1.8). Catalysed by alpha-aminoadipic semialdehyde synthase: aass.
L-2-Aminoadipate <=> L-2-Aminoadipate 6-semialdehyde. L-2-Aminoadipate 6-semialdehyde + NAD+ + H2O <=> L-2-Aminoadipate + NADH + H+ (R03102, EC 1.2.1.31). Catalysed by aldehyde dehydrogenase family 7 member A1: aldh7a1.
L-2-Aminoadipate <=> L-2-Aminoadipate 6-semialdehyde. L-2-Aminoadipate 6-semialdehyde + NADP+ + H2O <=> L-2-Aminoadipate + NADPH + H+ (R03103, EC 1.2.1.31). Catalysed by aldehyde dehydrogenase family 7 member A1: aldh7a1.
Cephalosporin C <=> (7R)-7-(5-Carboxy-5-oxopentanoyl)aminocephalosporinate. Cephalosporin C + H2O + Oxygen <=> (7R)-7-(5-Carboxy-5-oxopentanoyl)aminocephalosporinate + Ammonia + Hydrogen peroxide (R07400, EC 1.4.3.3). Catalysed by D-amino-acid oxidase: 120540772.
S-Adenosyl-L-methionine <=> S-Adenosylmethioninamine. S-Adenosyl-L-methionine + H+ <=> S-Adenosylmethioninamine + CO2 (R00178, EC 4.1.1.50). Catalysed by S-adenosylmethionine decarboxylase: amd1 (120525546).
L-Arginine <=> Urea + L-Ornithine. L-Arginine + H2O <=> L-Ornithine + Urea (R00551, EC 3.5.3.1). Catalysed by arginase: arg1 (120516647), arg2 (120518434).
L-Arginine <=> L-Citrulline. 2 L-Arginine + 4 Oxygen + 3 NADPH + 3 H+ <=> 2 Nitric oxide + 2 L-Citrulline + 3 NADP+ + 4 H2O (R00557, EC 1.14.13.39). Catalysed by nitric-oxide synthase, brain: nos1 (120540577); nitric-oxide synthase, inducible: nos2b (120531344); nitric-oxide synthase, endothelial: 120515929.
Propanoyl-CoA <=> (S)-Methylmalonyl-CoA. ATP + Propanoyl-CoA + HCO3- <=> ADP + Orthophosphate + (S)-Methylmalonyl-CoA (R01859, EC 6.4.1.3). Catalysed by propionyl-CoA carboxylase alpha subunit: pcca (120523469); propionyl-CoA carboxylase beta subunit: pccb (120534202).
Isocitrate <=> 2-Oxoglutarate. Isocitrate + NAD+ <=> 2-Oxoglutarate + CO2 + NADH + H+ (R00709, EC 1.1.1.41). Catalysed by isocitrate dehydrogenase (NAD+): idh3b (120532904), idh3a (120541756), idh3g (120543060).
Isocitrate <=> Oxalosuccinate. Isocitrate + NADP+ <=> Oxalosuccinate + NADPH + H+ (R01899, EC 1.1.1.42). Catalysed by isocitrate dehydrogenase: idh1 (120530748), idh2 (120541577).
Oxalosuccinate <=> 2-Oxoglutarate. Oxalosuccinate <=> 2-Oxoglutarate + CO2 (R00268, EC 1.1.1.42). Catalysed by isocitrate dehydrogenase: idh1, idh2.
(S)-Malate <=> Fumarate. (S)-Malate <=> Fumarate + H2O (R01082, EC 4.2.1.2). Catalysed by fumarate hydratase, class II: fh (120516391).
D-Glucose 1-phosphate <=> alpha-D-Glucose 6-phosphate (R00959, EC 5.4.2.2). Catalysed by phosphoglucomutase: pgm1 (120515254); phosphoglucomutase / phosphopentomutase: pgm2 (120527644).
alpha-D-Glucose 6-phosphate <=> beta-D-Glucose 6-phosphate (R02739, EC 5.3.1.9). Catalysed by glucose-6-phosphate isomerase: gpib (120535609).
beta-D-Glucose 6-phosphate <=> D-Glucono-1,5-lactone 6-phosphate. beta-D-Glucose 6-phosphate + NADP+ <=> D-Glucono-1,5-lactone 6-phosphate + NADPH + H+ (R02736, EC 1.1.1.363, 1.1.1.49). Catalysed by glucose-6-phosphate 1-dehydrogenase: g6pd (120542008); hexose-6-phosphate dehydrogenase: h6pd (120530846).
D-Glucono-1,5-lactone 6-phosphate <=> 6-Phospho-D-gluconate. D-Glucono-1,5-lactone 6-phosphate + H2O <=> 6-Phospho-D-gluconate (R02035, EC 3.1.1.31). Catalysed by 6-phosphogluconolactonase: pgls (120541118); hexose-6-phosphate dehydrogenase: h6pd.
6-Phospho-D-gluconate <=> D-Ribulose 5-phosphate. 6-Phospho-D-gluconate + NADP+ <=> D-Ribulose 5-phosphate + CO2 + NADPH + H+ (R01528, EC 1.1.1.44). Catalysed by 6-phosphogluconate dehydrogenase: pgd (120530884).
6-Phospho-D-gluconate <=> D-Ribulose 5-phosphate. 6-Phospho-D-gluconate + NAD+ <=> D-Ribulose 5-phosphate + CO2 + NADH + H+ (R10221, EC 1.1.1.343). Catalysed by 6-phosphogluconate dehydrogenase: pgd.
beta-D-Glucose 6-phosphate <=> D-Glucono-1,5-lactone 6-phosphate. beta-D-Glucose 6-phosphate + NAD+ <=> D-Glucono-1,5-lactone 6-phosphate + NADH + H+ (R10907, EC 1.1.1.363). Catalysed by glucose-6-phosphate 1-dehydrogenase: g6pd.
alpha-D-Glucose 6-phosphate <=> beta-D-Fructose 6-phosphate (R02740, EC 5.3.1.9). Catalysed by glucose-6-phosphate isomerase: gpib.
alpha-D-Glucose 6-phosphate <=> D-Fructose 6-phosphate (R13199, EC 5.3.1.9). Catalysed by glucose-6-phosphate isomerase: gpib.
D-Glucose 1-phosphate <=> D-Glucose 6-phosphate (R08639, EC 5.4.2.2). Catalysed by phosphoglucomutase: pgm1.
D-Glucose 6-phosphate <=> D-Glucose. ATP + D-Glucose <=> ADP + D-Glucose 6-phosphate (R00299, EC 2.7.1.1, 2.7.1.2). Catalysed by hexokinase: hkdc1 (120517281), 120519331, hk2 (120538866), 120542585; glucokinase: gck (120538964).
D-Glucono-1,5-lactone <=> D-Gluconic acid. D-Glucono-1,5-lactone + H2O <=> D-Gluconic acid (R01519, EC 3.1.1.17). Catalysed by gluconolactonase: rgn (120523430).
D-Gluconic acid <=> 6-Phospho-D-gluconate. ATP + D-Gluconic acid <=> ADP + 6-Phospho-D-gluconate (R01737, EC 2.7.1.12). Catalysed by gluconokinase: 120528568.
D-Glucose 6-phosphate <=> D-Glucose. D-Glucose 6-phosphate + H2O <=> D-Glucose + Orthophosphate (R00303, EC 3.1.3.9). Catalysed by glucose-6-phosphatase: g6pc3 (120517261), 120517264, g6pc1a.2 (120517265), 120517805, 120517997, 120531800.
D-Glucose 6-phosphate <=> D-Fructose 6-phosphate (R00771, EC 5.3.1.9). Catalysed by glucose-6-phosphate isomerase: gpib.
D-Glucose 6-phosphate <=> 1D-myo-Inositol 3-phosphate (R07324, EC 5.5.1.4). Catalysed by myo-inositol-1-phosphate synthase: 120519710.
1D-myo-Inositol 3-phosphate <=> myo-Inositol. 1D-myo-Inositol 3-phosphate + H2O <=> myo-Inositol + Orthophosphate (R01187, EC 3.1.3.25). Catalysed by myo-inositol-1(or 4)-monophosphatase: 120530136, 120530137, impa1 (120530139), impa2 (120530338).
Starch <=> D-Glucose 1-phosphate. Starch + Orthophosphate <=> Amylose + D-Glucose 1-phosphate (R02111, EC 2.4.1.1). Catalysed by glycogen phosphorylase: pygb (120517027), pygl (120518381), 120539269; glycogen debranching enzyme: agla (120515140).
Starch <=> Maltose + Dextrin. Starch <=> Dextrin + Maltose (R02112, EC 3.2.1.1). Catalysed by alpha-amylase: amy2a (120515118).
Maltodextrin <=> Maltose. Maltodextrin + H2O <=> Maltose (R11262, EC 3.2.1.1). Catalysed by alpha-amylase: amy2a.
Succinate <=> Succinyl-CoA. GTP + Succinate + CoA <=> GDP + Orthophosphate + Succinyl-CoA (R00432, EC 6.2.1.4). Catalysed by succinyl-CoA synthetase alpha subunit: suclg1 (120527894); succinyl-CoA synthetase beta subunit: sucla2 (120523691), suclg2 (120540249).
Succinate <=> Succinyl-CoA. ITP + Succinate + CoA <=> IDP + Orthophosphate + Succinyl-CoA (R00727, EC 6.2.1.4). Catalysed by succinyl-CoA synthetase alpha subunit: suclg1; succinyl-CoA synthetase beta subunit: sucla2, suclg2.
Succinate <=> Fumarate. Quinone + Succinate <=> Hydroquinone + Fumarate (R02164, EC 1.3.5.1). Catalysed by succinate dehydrogenase (ubiquinone) flavoprotein subunit: sdha (120516031); succinate dehydrogenase (ubiquinone) iron-sulfur subunit: sdhb (120530817); succinate dehydrogenase (ubiquinone) cytochrome b560 subunit: sdhc (120518359); succinate dehydrogenase (ubiquinone) membrane anchor subunit: 120535821.
L-Threonine <=> Glycine. L-Threonine <=> Glycine + Acetaldehyde (R00751, EC 4.1.2.48). Catalysed by threonine aldolase: tha1 (120517706).
L-Threonine <=> 2-Oxobutanoate. L-Threonine <=> 2-Oxobutanoate + Ammonia (R00996, EC 4.3.1.19). Catalysed by threonine dehydratase: 120538602; L-serine/L-threonine ammonia-lyase: 120541038, sdsl.
Fe-coproporphyrin III <=> Coproporphyrin III. Fe-coproporphyrin III + 2 H+ <=> Coproporphyrin III + Fe2+ (R11329, EC 4.99.1.9). Catalysed by protoporphyrin/coproporphyrin ferrochelatase: fech.
Aminofructose 6-phosphate <=> Iminoerythrose 4-phosphate. Aminofructose 6-phosphate + D-Ribose 5-phosphate <=> Iminoerythrose 4-phosphate + Sedoheptulose 7-phosphate (R06590, EC 2.2.1.1). Catalysed by transketolase: 120540322, tktb.
Cadaverine <=> 5-Aminopentanal. Cadaverine + H2O + Oxygen <=> 5-Aminopentanal + Ammonia + Hydrogen peroxide (R06740, EC 1.4.3.21). Catalysed by primary-amine oxidase: aoc2.
AMP <=> ADP. ADP + H2O <=> AMP + Orthophosphate (R00122, EC 3.6.1.5). Catalysed by apyrase: entpd3, 120519578, 120542106, entpd1.
AMP <=> ADP. ATP + AMP <=> 2 ADP (R00127, EC 2.7.4.3). Catalysed by adenylate kinase: ak5 (120514195), ak4 (120514569), ak2 (120517314), 120518869, 120523787, 120535088, ak8 (120536015), 120540025; adenylate/nucleoside-diphosphate kinase: ak9.
AMP <=> IMP. AMP + H2O <=> IMP + Ammonia (R00181, EC 3.5.4.6). Catalysed by AMP deaminase: ampd2b (120525897), ampd1 (120526282), 120535743.
IMP <=> 1-(5'-Phosphoribosyl)-5-formamido-4-imidazolecarboxamide. IMP + H2O <=> 1-(5'-Phosphoribosyl)-5-formamido-4-imidazolecarboxamide (R01127, EC 3.5.4.10). Catalysed by phosphoribosylaminoimidazolecarboxamide formyltransferase / IMP cyclohydrolase: atic (120522447).
IMP <=> Xanthosine 5'-phosphate. IMP + NAD+ + H2O <=> Xanthosine 5'-phosphate + NADH + H+ (R01130, EC 1.1.1.205). Catalysed by IMP dehydrogenase: impdh1a (120534129).
Xanthosine 5'-phosphate <=> Xanthine. Xanthosine 5'-phosphate + Diphosphate <=> Xanthine + 5-Phospho-alpha-D-ribose 1-diphosphate (R02142, EC 2.4.2.8). Catalysed by hypoxanthine phosphoribosyltransferase: hprt1l (120535470), hprt1 (120537331).
Xanthosine 5'-phosphate <=> Xanthosine. Xanthosine 5'-phosphate + H2O <=> Xanthosine + Orthophosphate (R02719, EC 3.1.3.5). Catalysed by 5'-nucleotidase: 120514395, 120516502, 120517167, 120517477, 120525671, 120538969, 120543025; 5'-nucleotidase: nt5e (120525619).
Xanthosine <=> Xanthine. Xanthosine + Orthophosphate <=> Xanthine + alpha-D-Ribose 1-phosphate (R02297, EC 2.4.2.1). Catalysed by purine-nucleoside phosphorylase: pnp4a (120514616), pnp4b (120516006), 120523520, pnp6 (120535312).
AMP <=> ADP. Nucleoside triphosphate + AMP <=> NDP + ADP (R00333, EC 2.7.4.10). Catalysed by nucleoside-triphosphate--adenylate kinase: ak3 (120527415).
L-Asparagine <=> L-Aspartate. L-Asparagine + H2O <=> L-Aspartate + Ammonia (R00485, EC 3.5.1.1). Catalysed by L-asparaginase / beta-aspartyl-peptidase: si:dkey-103j14.5 (120516460), asrgl1 (120516594).
Sulfate <=> Adenylyl sulfate. ATP + Sulfate <=> Diphosphate + Adenylyl sulfate (R00529, EC 2.7.7.4). Catalysed by 3'-phosphoadenosine 5'-phosphosulfate synthase: papss1 (120532816).
L-Asparagine <=> L-Aspartate. ATP + L-Aspartate + L-Glutamine + H2O <=> AMP + Diphosphate + L-Asparagine + L-Glutamate (R00578, EC 6.3.5.4). Catalysed by asparagine synthase (glutamine-hydrolysing): asns (120515894).
(S)-Lactate <=> Pyruvate. (S)-Lactate + NAD+ <=> Pyruvate + NADH + H+ (R00703, EC 1.1.1.27). Catalysed by L-lactate dehydrogenase: ldha (120515398), 120526343, ldhba (120539545).
Ethanol <=> Acetaldehyde. Ethanol + NADP+ <=> Acetaldehyde + NADPH + H+ (R00746, EC 1.1.1.2). Catalysed by alcohol dehydrogenase (NADP+): akr1a1b (120514627), akr1a1a (120532391).
Ethanol <=> Acetaldehyde. Ethanol + NAD+ <=> Acetaldehyde + NADH + H+ (R00754, EC 1.1.1.1). Catalysed by S-(hydroxymethyl)glutathione dehydrogenase / alcohol dehydrogenase: 120533118, 120533120, 120533121, 120533122.
5-Phosphoribosylamine <=> 5-Phospho-alpha-D-ribose 1-diphosphate. 5-Phosphoribosylamine + Diphosphate + L-Glutamate <=> L-Glutamine + 5-Phospho-alpha-D-ribose 1-diphosphate + H2O (R01072, EC 2.4.2.14). Catalysed by amidophosphoribosyltransferase: ppat (120527462).
L-Leucine <=> 4-Methyl-2-oxopentanoate. L-Leucine + 2-Oxoglutarate <=> 4-Methyl-2-oxopentanoate + L-Glutamate (R01090, EC 2.6.1.42). Catalysed by branched-chain amino acid aminotransferase: bcat1, bcat2.
Butanoyl-CoA <=> Crotonoyl-CoA. Butanoyl-CoA + FAD <=> FADH2 + Crotonoyl-CoA (R01175, EC 1.3.3.6, 1.3.8.1, 1.3.8.7). Catalysed by acyl-CoA oxidase: acox1, acox3; butyryl-CoA dehydrogenase: acads (120540704); acyl-CoA dehydrogenase: acadm (120514469); short-chain 2-methylacyl-CoA dehydrogenase: acadsb (120539410).
alpha-D-Glucose <=> beta-D-Glucose (R01602, EC 5.1.3.3). Catalysed by aldose 1-epimerase: galm (120516951).
beta-D-Glucose <=> beta-D-Glucose 6-phosphate. ATP + beta-D-Glucose <=> ADP + beta-D-Glucose 6-phosphate (R01600, EC 2.7.1.1, 2.7.1.2). Catalysed by hexokinase: hkdc1, 120519331, hk2, 120542585; glucokinase: gck.
beta-D-Glucose <=> beta-D-Glucose 6-phosphate. beta-D-Glucose + ADP <=> beta-D-Glucose 6-phosphate + AMP (R09086, EC 2.7.1.147). Catalysed by ADP-dependent glucokinase: adpgk2 (120525997), adpgk (120541633).
alpha-D-Glucose <=> alpha-D-Glucose 6-phosphate. ATP + alpha-D-Glucose <=> ADP + alpha-D-Glucose 6-phosphate (R01786, EC 2.7.1.1, 2.7.1.2). Catalysed by hexokinase: hkdc1, 120519331, hk2, 120542585; glucokinase: gck.
(S)-3-Hydroxybutanoyl-CoA <=> Acetoacetyl-CoA. (S)-3-Hydroxybutanoyl-CoA + NAD+ <=> Acetoacetyl-CoA + NADH + H+ (R01975, EC 1.1.1.35). Catalysed by 3-hydroxyacyl-CoA dehydrogenase: hadh (120532280); enoyl-CoA hydratase / 3-hydroxyacyl-CoA dehydrogenase / 3,2-trans-enoyl-CoA isomerase: ehhadh (120531176).
2-Hexaprenyl-3-methyl-5-hydroxy-6-methoxy-1,4-benzoquinone <=> Ubiquinone-6. 2-Hexaprenyl-3-methyl-5-hydroxy-6-methoxy-1,4-benzoquinone + S-Adenosyl-L-methionine <=> Ubiquinone-6 + S-Adenosyl-L-homocysteine (R02175, EC 2.1.1.64). Catalysed by polyprenyldihydroxybenzoate methyltransferase / 3-demethylubiquinol 3-O-methyltransferase: coq3.
Bilirubin <=> Bilirubin beta-diglucuronide. 2 UDP-glucuronate + Bilirubin <=> 2 UDP + Bilirubin beta-diglucuronide (R02389, EC 2.4.1.17). Catalysed by glucuronosyltransferase: 120524961, 120531020.
Bilirubin beta-diglucuronide <=> D-Urobilinogen. Bilirubin beta-diglucuronide + 2 H2O + 3 Reduced acceptor <=> D-Urobilinogen + 2 D-Glucuronate + 3 Acceptor (R04979, EC 3.2.1.31). Catalysed by beta-glucuronidase: gusb (120531419).
Bilirubin <=> Biliverdin. Bilirubin + NAD+ <=> Biliverdin + NADH + H+ (R02391, EC 1.3.1.24). Catalysed by biliverdin reductase: blvra (120529583); biliverdin reductase / flavin reductase: blvrb (120538736).
Bilirubin <=> Biliverdin. Bilirubin + NADP+ <=> Biliverdin + NADPH + H+ (R02393, EC 1.3.1.24). Catalysed by biliverdin reductase: blvra; biliverdin reductase / flavin reductase: blvrb.
Prunasin <=> Mandelonitrile. Prunasin + H2O <=> Mandelonitrile + D-Glucose (R02558, EC 3.2.1.21). Catalysed by beta-glucosidase: gba3.
Long-chain acyl-CoA <=> Long-chain fatty acid. Long-chain acyl-CoA + H2O <=> Long-chain fatty acid + CoA (R09450, EC 3.1.2.2). Catalysed by acyl-coenzyme A thioesterase 1/2/4: 120518536, 120518619, 120518652; acyl-coenzyme A thioesterase THEM4: them4 (120537609); acyl-coenzyme A thioesterase 7: acot7 (120531078).
Long-chain acyl-CoA <=> Long-chain alcohol. Long-chain acyl-CoA + 2 NADPH + 2 H+ <=> Long-chain alcohol + 2 NADP+ + CoA (R10104, EC 1.2.1.84). Catalysed by alcohol-forming fatty acyl-CoA reductase: far1 (120526721), si:dkey-97m3.1 (120534346).
Prunasin <=> Amygdalin. Prunasin + D-Glucose <=> Amygdalin + H2O (R02985, EC 3.2.1.21). Catalysed by beta-glucosidase: gba3.
(S)-3-Hydroxybutanoyl-CoA <=> Crotonoyl-CoA. (S)-3-Hydroxybutanoyl-CoA <=> Crotonoyl-CoA + H2O (R03026, EC 4.2.1.17). Catalysed by enoyl-CoA hydratase: echs1 (120541782); enoyl-CoA hydratase / 3-hydroxyacyl-CoA dehydrogenase / 3,2-trans-enoyl-CoA isomerase: ehhadh; enoyl-CoA hydratase / long-chain 3-hydroxyacyl-CoA dehydrogenase: 120525654.
(S)-2-Methylbutanoyl-CoA <=> 2-Methylbut-2-enoyl-CoA. (S)-2-Methylbutanoyl-CoA + Acceptor <=> 2-Methylbut-2-enoyl-CoA + Reduced acceptor (R03172, EC 1.3.8.1, 1.3.8.5, 1.3.8.7). Catalysed by butyryl-CoA dehydrogenase: acads; acyl-CoA dehydrogenase: acadm; short-chain 2-methylacyl-CoA dehydrogenase: acadsb.
Links (S)-2-Methylbutanoyl-CoA and CoA. (S)-2-Methylbutanoyl-CoA + Enzyme N6-(dihydrolipoyl)lysine <=> CoA + [Dihydrolipoyllysine-residue (2-methylpropanoyl)transferase] S-(2-methylbutanoyl)dihydrolipoyllysine (R03174, EC 2.3.1.168). Catalysed by 2-oxoisovalerate dehydrogenase E2 component (dihydrolipoyl transacylase): dbt (120537975).
Lathosterol <=> 5alpha-Cholest-8-en-3beta-ol (R03353, EC 5.3.3.5). Catalysed by cholestenol Delta-isomerase: 120542851.
Calcidiol <=> Vitamin D3. Calcidiol + [Oxidized NADPH---hemoprotein reductase] + H2O <=> Vitamin D3 + [Reduced NADPH---hemoprotein reductase] + Oxygen (R03611, EC 1.14.14.24). Catalysed by vitamin D 25-hydroxylase: cyp2r1 (120516858).
5-Phosphoribosylamine <=> 5'-Phosphoribosylglycinamide. ATP + 5-Phosphoribosylamine + Glycine <=> ADP + Orthophosphate + 5'-Phosphoribosylglycinamide (R04144, EC 6.3.4.13). Catalysed by phosphoribosylamine--glycine ligase / phosphoribosylglycinamide formyltransferase / phosphoribosylformylglycinamidine cyclo-ligase: gart (120522674).
5'-Phosphoribosylglycinamide <=> 5'-Phosphoribosyl-N-formylglycinamide. 10-Formyltetrahydrofolate + 5'-Phosphoribosylglycinamide <=> Tetrahydrofolate + 5'-Phosphoribosyl-N-formylglycinamide (R04325, EC 2.1.2.2). Catalysed by phosphoribosylamine--glycine ligase / phosphoribosylglycinamide formyltransferase / phosphoribosylformylglycinamidine cyclo-ligase: gart.
5'-Phosphoribosyl-N-formylglycinamide <=> 2-(Formamido)-N1-(5'-phosphoribosyl)acetamidine. ATP + 5'-Phosphoribosyl-N-formylglycinamide + L-Glutamine + H2O <=> ADP + Orthophosphate + 2-(Formamido)-N1-(5'-phosphoribosyl)acetamidine + L-Glutamate (R04463, EC 6.3.5.3). Catalysed by phosphoribosylformylglycinamidine synthase: pfas (120515251).
2-(Formamido)-N1-(5'-phosphoribosyl)acetamidine <=> Aminoimidazole ribotide. ATP + 2-(Formamido)-N1-(5'-phosphoribosyl)acetamidine <=> ADP + Orthophosphate + Aminoimidazole ribotide (R04208, EC 6.3.3.1). Catalysed by phosphoribosylamine--glycine ligase / phosphoribosylglycinamide formyltransferase / phosphoribosylformylglycinamidine cyclo-ligase: gart.
1-(5-Phospho-D-ribosyl)-5-amino-4-imidazolecarboxylate <=> Aminoimidazole ribotide. 1-(5-Phospho-D-ribosyl)-5-amino-4-imidazolecarboxylate <=> Aminoimidazole ribotide + CO2 (R04209, EC 4.1.1.21). Catalysed by phosphoribosylaminoimidazole carboxylase / phosphoribosylaminoimidazole-succinocarboxamide synthase: paics (120527461).
1-(5-Phospho-D-ribosyl)-5-amino-4-imidazolecarboxylate <=> 1-(5'-Phosphoribosyl)-5-amino-4-(N-succinocarboxamide)-imidazole. ATP + 1-(5-Phospho-D-ribosyl)-5-amino-4-imidazolecarboxylate + L-Aspartate <=> ADP + Orthophosphate + 1-(5'-Phosphoribosyl)-5-amino-4-(N-succinocarboxamide)-imidazole (R04591, EC 6.3.2.6). Catalysed by phosphoribosylaminoimidazole carboxylase / phosphoribosylaminoimidazole-succinocarboxamide synthase: paics.
1-(5'-Phosphoribosyl)-5-amino-4-(N-succinocarboxamide)-imidazole <=> 1-(5'-Phosphoribosyl)-5-amino-4-imidazolecarboxamide. 1-(5'-Phosphoribosyl)-5-amino-4-(N-succinocarboxamide)-imidazole <=> Fumarate + 1-(5'-Phosphoribosyl)-5-amino-4-imidazolecarboxamide (R04559, EC 4.3.2.2). Catalysed by adenylosuccinate lyase: adsl (120536786).
1-(5'-Phosphoribosyl)-5-amino-4-imidazolecarboxamide <=> 1-(5'-Phosphoribosyl)-5-formamido-4-imidazolecarboxamide. 10-Formyltetrahydrofolate + 1-(5'-Phosphoribosyl)-5-amino-4-imidazolecarboxamide <=> Tetrahydrofolate + 1-(5'-Phosphoribosyl)-5-formamido-4-imidazolecarboxamide (R04560, EC 2.1.2.3). Catalysed by phosphoribosylaminoimidazolecarboxamide formyltransferase / IMP cyclohydrolase: atic.
(2S,3S)-3-Hydroxy-2-methylbutanoyl-CoA <=> 2-Methylacetoacetyl-CoA. (2S,3S)-3-Hydroxy-2-methylbutanoyl-CoA + NAD+ <=> 2-Methylacetoacetyl-CoA + NADH + H+ (R04203, EC 1.1.1.178, 1.1.1.35). Catalysed by 3-hydroxyacyl-CoA dehydrogenase: hadh; enoyl-CoA hydratase / 3-hydroxyacyl-CoA dehydrogenase / 3,2-trans-enoyl-CoA isomerase: ehhadh; 3-hydroxyacyl-CoA dehydrogenase / 3-hydroxy-2-methylbutyryl-CoA dehydrogenase: hsd17b10 (120542716).
(2S,3S)-3-Hydroxy-2-methylbutanoyl-CoA <=> 2-Methylbut-2-enoyl-CoA. (2S,3S)-3-Hydroxy-2-methylbutanoyl-CoA <=> 2-Methylbut-2-enoyl-CoA + H2O (R04204, EC 4.2.1.17). Catalysed by enoyl-CoA hydratase: echs1; enoyl-CoA hydratase / 3-hydroxyacyl-CoA dehydrogenase / 3,2-trans-enoyl-CoA isomerase: ehhadh; enoyl-CoA hydratase / long-chain 3-hydroxyacyl-CoA dehydrogenase: 120525654.
Lathosterol <=> 7-Dehydrocholesterol. Lathosterol + 2 Ferrocytochrome b5 + Oxygen + 2 H+ <=> 7-Dehydrocholesterol + 2 Ferricytochrome b5 + 2 H2O (R07215, EC 1.14.19.20). Catalysed by Delta7-sterol 5-desaturase: sc5d.
1,7-Dimethylxanthine <=> 5-Acetylamino-6-formylamino-3-methyluracil (R07940, EC 2.3.1.5). Catalysed by arylamine N-acetyltransferase: 120535561.
1,7-Dimethylxanthine <=> 1,7-Dimethyluric acid. 1,7-Dimethylxanthine + Oxygen + H2O <=> 1,7-Dimethyluric acid + Hydrogen peroxide (R07977, EC 1.17.3.2). Catalysed by xanthine dehydrogenase/oxidase: xdh (120525729).
alpha-D-Glucose <=> alpha-D-Glucose 6-phosphate. alpha-D-Glucose + ADP <=> alpha-D-Glucose 6-phosphate + AMP (R09085, EC 2.7.1.147). Catalysed by ADP-dependent glucokinase: adpgk2, adpgk.
Very-long-chain (3R)-3-hydroxyacyl-CoA <=> Very-long-chain 3-oxoacyl-CoA. Very-long-chain (3R)-3-hydroxyacyl-CoA + NADP+ <=> Very-long-chain 3-oxoacyl-CoA + NADPH + H+ (R10826, EC 1.1.1.330). Catalysed by 17beta-estradiol 17-dehydrogenase / very-long-chain 3-oxoacyl-CoA reductase: hsd17b12a (120523183), 120525124, 120525125.
Very-long-chain (3R)-3-hydroxyacyl-CoA <=> Very-long-chain trans-2,3-dehydroacyl-CoA. Very-long-chain (3R)-3-hydroxyacyl-CoA <=> Very-long-chain trans-2,3-dehydroacyl-CoA + H2O (R10827, EC 4.2.1.134). Catalysed by very-long-chain (3R)-3-hydroxyacyl-CoA dehydratase: hacd1 (120530101), hacd2 (120530717), hacd4 (120532791), hacd3 (120541677).
Very-long-chain trans-2,3-dehydroacyl-CoA <=> Very-long-chain acyl-CoA. Very-long-chain acyl-CoA + NADP+ <=> Very-long-chain trans-2,3-dehydroacyl-CoA + NADPH + H+ (R10828, EC 1.3.1.93). Catalysed by very-long-chain enoyl-CoA reductase: 120514667, tecrb (120541108).
UDP-glucose <=> D-Glucose 1-phosphate. UDP-glucose + H2O <=> UMP + D-Glucose 1-phosphate (R00287, EC 3.6.1.9). Catalysed by ectonucleotide pyrophosphatase/phosphodiesterase family member 1/3: 120515508, 120516230.
UDP-glucose <=> D-Glucose 1-phosphate. UTP + D-Glucose 1-phosphate <=> Diphosphate + UDP-glucose (R00289, EC 2.7.7.9). Catalysed by UTP--glucose-1-phosphate uridylyltransferase: ugp2b (120516642), 120539184.
UDP-glucose <=> Amylose. UDP-glucose + Amylose <=> UDP + Amylose (R00292, EC 2.4.1.11). Catalysed by glycogen synthase: gys2 (120539544), gys1 (120543187); glycogenin: gyg2 (120522851), gyg1a (120533765).
D-Fructose <=> D-Fructose 6-phosphate. ATP + D-Fructose <=> ADP + D-Fructose 6-phosphate (R00760, EC 2.7.1.1). Catalysed by hexokinase: hkdc1, 120519331, hk2, 120542585.
Sucrose <=> D-Fructose. Sucrose + H2O <=> D-Fructose + D-Glucose (R00801, EC 3.2.1.20). Catalysed by maltase-glucoamylase: si (120531461); lysosomal alpha-glucosidase: gaa (120517481), si:ch73-12o23.1 (120542525); neutral alpha-glucosidase C: ganc (120518601).
(S)-3-Methyl-2-oxopentanoic acid + Enzyme N6-(lipoyl)lysine <=> [Dihydrolipoyllysine-residue (2-methylpropanoyl)transferase] S-(2-methylbutanoyl)dihydrolipoyllysine + CO2 (R04225, EC 1.2.4.4). Catalysed by 2-oxoisovalerate dehydrogenase E1 component subunit alpha: bckdha (120540224); 2-oxoisovalerate dehydrogenase E1 component subunit beta: bckdhb (120525491).
Episterol + 2 Ferrocytochrome b5 + Oxygen + 2 H+ <=> 5,7,24(28)-Ergostatrienol + 2 Ferricytochrome b5 + 2 H2O (R07505). Catalysed by Delta7-sterol 5-desaturase: sc5d.
Enzyme N6-(dihydrolipoyl)lysine + NAD+ <=> Enzyme N6-(lipoyl)lysine + NADH + H+ (R07618, EC 1.8.1.4). Catalysed by dihydrolipoyl dehydrogenase: dldh.

## Other genes on the map
pdhx (120523063): dihydrolipoamide dehydrogenase-binding protein of pyruvate dehydrogenase complex [K13997]
bpnt2 (120530236): Golgi-resident PAP phosphatase [K15759; EC 3.1.3.7]

## Modules complete in this genome
C10-C20 isoprenoid biosynthesis, non-plant eukaryotes (M00367)
C5 isoprenoid biosynthesis, mevalonate pathway (M00095)
